Nitrogen metabolism in an organism or community that the file does not name
Subsystem of NausubeliERTm2 (maureencarey/paradigm), a genome-scale metabolic model of an organism or community that the file does not name. It holds 3 reactions and 2 genes.
The model file names no subsystems; reactions are grouped by the subsystem or pathway that their identifiers have in BiGG, VMH, KEGG or MetaCyc, so a group may be only a fragment of its pathway.

1. Nitrate reductase (NADH), EC 1.7.1.1, 1.7.1.2
   H+ + NADH + Nitrate → H2O + NAD+ + Nitrite  (cytosol)
   Genes: NERG_00189-t26_1-p1
   Rhea 17913, 17914; KEGG R00794; MetaNetX MNXR101964

2. Urea carboxylase, EC 6.3.4.6
   ATP + Bicarbonate + Urea → ADP + Allophanate + H+ + Phosphate  (cytosol)
   Genes: NERG_02227-t26_1-p1
   Rhea 20899, 20896; KEGG R00774; MetaNetX MNXR105149

3. Allophanate hydrolase, EC 3.5.1.54
   Allophanate + H2O + 3 H+ → 2 CO2 + 2 Ammonium  (cytosol)
   Genes: NERG_02227-t26_1-p1
   Rhea 19030, 19032; KEGG R00005; MetaNetX MNXR95786